One subsystem of SRR9205534.asm1 (Gibbons-Lab/2021_microbiome_course_data), a genome-scale metabolic model of an organism or community that the file does not name: 5 reactions and 2 genes.
The model file names no subsystems; reactions are grouped by the subsystem or pathway that their identifiers have in BiGG, VMH, KEGG or MetaCyc, so a group may be only a fragment of its pathway.

reaction | equation | compartment | EC | gene rule | PMID
Adenylate kinase (d form) | DAMP + DATP <-> 2 DADP | cytosol | - | k141_44_351 | -
3'-Phospho-5'-adenylyl sulfate 3'-phosphohydrolase | H2O + 3'-Phosphoadenylyl sulfate -> Adenosine 5'-phosphosulfate + Phosphate | cytosol | 3.1.3.7 | k141_13_34 | -
Adenylate kinase | CMP + CTP <-> 2 CDP | cytosol | - | k141_44_351 | -
Adenylate kinase | CTP + DCMP <-> CDP + DCDP | cytosol | - | k141_44_351 | -
Sulfate adenylyltransferase | ATP + H+ + Sulfate -> Adenosine 5'-phosphosulfate + Diphosphate | cytosol | 2.7.7.4 | - | -

Genes: k141_44_351, k141_13_34

Subsystem: Nucleotides